A KEGG organism pathway
Organism: Mannheimia haemolytica USDA-ARS-USMARC-184 (Prokaryotes > Bacteria > other Gammaproteobacteria > Mannheimia)
Derived from the reference map by orthology, which does not show that the pathway is active here.

[Reactions]
  Cyclohexane-1-carboxylate => trans-4-Hydroxycyclohexanecarboxylate. Cyclohexane-1-carboxylate + 2 Reduced ferredoxin + Oxygen + 2 H+ <=> trans-4-Hydroxycyclohexanecarboxylate + 2 Oxidized ferredoxin + H2O (R13327, EC 1.14.15.40). Catalysed by ferredoxin, 2Fe-2S: fdx (B824_10120).
  Glutaconyl-1-CoA => Crotonoyl-CoA. Glutaconyl-1-CoA <=> Crotonoyl-CoA + CO2 (R03028, EC 1.3.8.6, 7.2.4.5). Catalysed by carboxybiotin decarboxylase: B824_21790.

Name of this pathway: Benzoate degradation - Mannheimia haemolytica USDA-ARS-USMARC-184
KEGG pathway mhat00362
Class: Metabolism > Xenobiotics biodegradation and metabolism
